Bile acid metabolism in Salmonella enterica subsp enterica serovar Enteritidis str 648904 3 6
Subsystem of AGORA2 Salmonella enterica subsp enterica serovar Enteritidis str 648904 3 6, a genome-scale metabolic model of Salmonella enterica subsp enterica serovar Enteritidis str 648904 3 6, version 2.01. It holds 3 reactions and 1 gene.

1. Glycodeoxycholate hydrolysis by bile salt hydrolase (EC 3.5.1.24), periplasmatic (GDCABSHepp)
   Glycodeoxycholic Acid + H2O => deoxycholic acid + Glycine + H+  (periplasm)

2. rxn03289 (HC01459OR)
   3alpha,7alpha,12alpha,24-Tetrahydroxy-5beta-cholestanoyl-CoA + NAD+ <=> 3alpha,7alpha,12alpha-trihydroxy-24-oxo-5beta-cholestan-26-oyl-CoA(4-) + H+ + NADH  (cytosol)
   Genes: SEEE0436_RS28085

3. Taurodeoxycholate hydrolysis by bile salt hydrolase (EC 3.5.1.24), periplasmatic (TDCABSHepp)
   H2O + Taurodeoxycholic acid => deoxycholic acid + Taurine  (periplasm)